One subsystem of AGORA 1.03 Streptococcus uberis 0140J, a genome-scale metabolic model of Streptococcus uberis 0140J: 12 reactions and 13 genes.

reaction | equation | compartment | EC | gene rule | PMID
arabinose-5-phosphate isomerase | D-ribulose 5-phosphate(2-) <-> D-Arabinose 5-phosphate | cytosol | 5.3.1.13 | g.405.peg.12 | -
L-arabinitol:NADP oxidoreductase | L-arabinitol + NADP+ <-> L-arabinose + H+ + NADPH | cytosol | - | g.405.peg.904 | -
L-arabinose isomerase | L-arabinose <-> L-Ribulose | cytosol | 5.3.1.4, 5.3.1.5 | g.405.peg.717 or g.405.peg.1505 | -
glucuronate isomerase (D-glucuronate) | D-glucuronate <-> D-Fructuronate | cytosol | 5.3.1.12 | g.405.peg.809 | -
Mannonate oxidoreductase | D-Mannonate + NAD+ <-> D-Fructuronate + H+ + NADH | cytosol | 1.1.1.57 | g.405.peg.256 | -
glucuronate isomerase (D-galacturonate) | D-Galacturonate <-> D-Tagaturonate | cytosol | 5.3.1.12 | g.405.peg.809 | -
D-mannonate hydrolyase | D-Mannonate -> 2-Dehydro-3-deoxy-D-gluconate + H2O | cytosol | 4.2.1.8 | g.405.peg.931 | -
2-dehydro-3-deoxygluconokinase | 2-Dehydro-3-deoxy-D-gluconate + ATP -> 2-Dehydro-3-deoxy-D-gluconate 6-phosphate + ADP + H+ | cytosol | 2.7.1.178, 2.7.1.45 | 218495.3.peg.1103 or 218495.3.peg.1467 | -
L-ribulose-5-phosphate 3-epimerase | L-Ribulose 5-phosphate <-> L-Xylulose 5-phosphate | cytosol | - | 218495.3.peg.1503 | -
L-ribulose-phosphate 4-epimerase | L-Ribulose 5-phosphate <-> D-xylulose 5-phosphate(2-) | cytosol | 5.1.3.4 | g.405.peg.615 | -
UDPglucoseNAD+ oxidoreductase | H2O + 2 NAD+ + UDPglucose <-> 3 H+ + 2 NADH + UDP-D-glucuronate | cytosol | - | g.405.peg.1011 | -
xylose isomerase | aldehydo-D-xylose <-> D-xylulose | cytosol | 5.3.1.5 | g.405.peg.60 | -

Subsystem: Pentose and glucuronate interconversions